AGORA2 Carnobacterium maltaricum LMA28: Urea cycle
Organism: Carnobacterium maltaricum LMA28
5 reactions and 4 genes.
Reactions are grouped by the subsystem they have in other AGORA2 strains.

- Acetyl-CoA + L-glutamate => N-acetyl-L-glutamate(2-) + CoA + H+ in the cytoplasm. N-acetylglutamate synthase (EC 2.3.1.1), encoded by BN424_RS07250.
- N(2)-acetyl-L-ornithine + H2O <=> Acetate + Ornithine in the cytoplasm. Acetylornithine deacetylase, reversible (EC 3.5.1.14, 3.5.1.16), encoded by BN424_RS14895.
- Carbamoyl phosphate + Ornithine <=> L-citrulline + H+ + phosphate in the cytoplasm. ornithine carbamoyltransferase (EC 2.1.3.3), encoded by BN424_RS07265.
- 2-acetamido-5-oxopentanoate + NADP+ + phosphate <=> N-acetyl-L-gamma-glutamyl phosphate(3-) + H+ + NADPH in the cytoplasm. N-acetyl-g-glutamyl-phosphate reductase (EC 1.2.1.38), encoded by BN424_RS07245.
- L-Glutamate 5-semialdehyde => 1-Pyrroline-5-carboxylate + H2O + H+ in the cytoplasm. L-Glutamate 5-Semialdehyde Dehydratase (Spontaneous), no gene assigned.